Lreu_LTH2584 (Lactobacillus_reuteri_MM41A_GEM): genome-scale metabolic model of Limosilactobacillus reuteri

The model has 980 reactions, 871 metabolites and 944 genes. Metabolites by compartment: cytosol 717, extracellular space 105, default 49.
The model file names no subsystems; reactions are grouped by the subsystem or pathway that their identifiers have in BiGG, VMH, KEGG or MetaCyc, so a group may be only a fragment of its pathway.

Subsystems (reactions, genes):
- Transport: 111, 207
- Exchange and demand reactions: 105, 0
- Reactions with no subsystem: 91, 112
- Cell Envelope Biosynthesis: 87, 41
- Nucleotide Salvage Pathway: 85, 73
- Cofactor and Prosthetic Group Biosynthesis: 79, 89
- Alternate Carbon Metabolism: 49, 84
- Transport, extracellular: 40, 24
- Membrane Lipid Metabolism: 25, 29
- Glycerophospholipid metabolism: 25, 11
- Purine and Pyrimidine Biosynthesis: 21, 37
- tRNA charging: 19, 24
- Tyrosine, Tryptophan, and Phenylalanine Metabolism: 16, 24
- Amino Acid Metabolism: 15, 13
- Arginine and proline metabolism: 15, 23
- Methionine Metabolism: 15, 18
- Glycolysis / Gluconeogenesis: 15, 52
- Threonine and Lysine Metabolism: 12, 21
- Folate Metabolism: 10, 14
- Citric Acid Cycle: 8, 15
- Pentose phosphate pathway: 8, 15
- Oxidative Phosphorylation: 8, 15
- Metabolite Repair: 8, 3
- Alanine and Aspartate Metabolism: 7, 11
- Sterol Biosynthesis: 7, 5
- Glycine and Serine Metabolism: 6, 12
- Peptidoglycan Metabolism: 6, 4
- Pyruvate metabolism: 5, 20
- Nitrogen metabolism: 5, 9
- Carbohydrates and related molecules: 4, 3
- Purine metabolism: 4, 7
- Butanoate metabolism: 3, 1
- Nucleotide Metabolism: 3, 5
- Methylglyoxal Metabolism: 3, 6
- Cysteine Metabolism: 3, 7
- Fatty Acid Metabolism: 3, 1
- Pyrimidine metabolism: 3, 2
- Valine, leucine and isoleucine degradation: 3, 4
- Anaplerotic Reactions: 3, 7
- Valine, leucine, and isoleucine metabolism: 2, 7
- Carbohydrate Metabolism: 2, 3
- Nucleotides and nucleic acids: 2, 3
- Thiamine metabolism: 2, 4
- Glycerolipid metabolism: 2, 2
- Membrane bioenergetics: 2, 7
- Amino acids and related molecules: 2, 3
- Cholesterol metabolism: 2, 3
- Teichoic acid biosynthesis: 2, 2
- Galactose metabolism: 2, 2
- Glutamate metabolism: 2, 4
- Starch and sucrose metabolism: 2, 3
- Transport of unknown mechanism: 1, 0
- IMP Biosynthesis: 1, 4
- 1 2 Propanediol Catabolism: 1, 2
- Peptidoglycan biosynthesis: 1, 2
- ATP-driven transport: 1, 2
- Biomass and maintenance functions: 1, 2
- Transport, Inner Membrane: 1, 16
- Benzoate degradation: 1, 2
- Folate biosynthesis: 1, 1
- Putative Transporters: 1, 1
- Glyoxylate Metabolism: 1, 1
- Nicotinate and nicotinamide metabolism: 1, 2
- Vitamins and Cofactor Biosynthesis: 1, 1
- Histidine metabolism: 1, 3
- Aromatic Compounds Degradation, Nicotinic acid pathway: 1, 1
- Fructose and mannose metabolism: 1, 1
- PEP-dependent transporter: 1, 8
- Selenoamino acid metabolism: 1, 3
- Transport, Outer Membrane Porin: 1, 1
- Tryptophan metabolism: 1, 3
- Polyprenyl Metabolism: 1, 1

Biomass reaction Biomass equation LLA specific: 0.0064 capsular polysaccharide linkage unit LRE specific [default] + 0.00074 DNA composition lactis specific [cytosol] + 0.00015 Lipoteichoic acid n16 with 0 38 ala and 062 gal [cytosol] + 0.119 Peptidoglycan [cytosol] + 0.004201 Protein for biomass lactis specific v3 [cytosol] + 0.00329 RNA biosynthesis lactis [cytosol] + 39.4 ATP [cytosol] + 0.000138 Cardiolipin lactis specific [cytosol] + 0.0002 Coenzyme A [cytosol] + 9.6e-05 Diglucosyl 1 2 diacylglycerol [cytosol] + 39.4 H2O [cytosol] + 1.3e-05 1 lysyl phosphatidyl glycerol lactis specific [cytosol] + 1.3e-05 Monoglucosyl 1 2 diacylglycerol [cytosol] + 0.002 Nicotinamide adenine dinucleotide [cytosol] + 6.1e-05 Phospatidylglycerol Lactis specific [cytosol] + 1e-05 5,6,7,8-Tetrahydrofolate [cytosol] + 1e-05 Thiamine diphosphate [cytosol] + 0.0002 Undecaprenyl diphosphate [cytosol] => 39.4 ADP [cytosol] + 39.4 H+ [cytosol] + 39.4 Phosphate [cytosol]

Biomass reaction Biomass equation LLA specific: 0.0064 capsular polysaccharide linkage unit LRE specific [default] + 0.00074 DNA composition lactis specific [cytosol] + 0.00015 Lipoteichoic acid n16 with 0 38 ala and 062 gal [cytosol] + 0.119 Peptidoglycan [cytosol] + 0.004201 Protein for biomass lactis specific v3 [cytosol] + 0.00329 RNA biosynthesis lactis [cytosol] + 0.000138 Cardiolipin lactis specific [cytosol] + 0.0002 Coenzyme A [cytosol] + 9.6e-05 Diglucosyl 1 2 diacylglycerol [cytosol] + H2O [cytosol] + 1.3e-05 1 lysyl phosphatidyl glycerol lactis specific [cytosol] + 1.3e-05 Monoglucosyl 1 2 diacylglycerol [cytosol] + 0.002 Nicotinamide adenine dinucleotide [cytosol] + 6.1e-05 Phospatidylglycerol Lactis specific [cytosol] + 1e-05 5,6,7,8-Tetrahydrofolate [cytosol] + 1e-05 Thiamine diphosphate [cytosol] + 0.0002 Undecaprenyl diphosphate [cytosol] =>